Aminosugar metabolism in Ralstonia pickettii 12D
Subsystem of AGORA2 Ralstonia pickettii 12D, a genome-scale metabolic model of Ralstonia pickettii 12D, version 2.01. It holds 9 reactions and 10 genes.

1. CDPglucose 4,6-hydro-lyase (CDPGHL), EC 4.2.1.45
   CDPglucose => CDP-4-dehydro-6-deoxy-D-glucose + H2O  (cytosol)
   Genes: RPIC12D_RS18315

2. Glutamine-Fructose-6-Phosphate Transaminase (GF6PTA), EC 2.6.1.16
   D-Fructose 6-phosphate + L-glutamine => D-Glucosamine 6-phosphate + L-glutamate  (cytosol)
   Genes: RPIC12D_RS00335

3. UDP-N-Acetylglucosamine Diphosphorylase (UAGDP), EC 2.7.7.23
   N-Acetyl-D-glucosamine 1-phosphate + H+ + UTP => Diphosphate + UDP-N-acetyl-alpha-D-glucosamine(2-)  (cytosol)
   Genes: RPIC12D_RS00330 and RPIC12D_RS00330

4. UDP-N-acetylglucosamine 2-epimerase (UAG2E), EC 5.1.3.14
   UDP-N-acetyl-alpha-D-glucosamine(2-) <=> UDP-N-acetyl-D-mannosamine  (cytosol)
   Genes: RPIC12D_RS18110

5. UDP-N-acetyl-D-glucosamine 2-epimerase (Hydrolysis) (UAG2EMA), EC 3.2.1.183, 5.1.3.14, 5.1.3.7
   H2O + UDP-N-acetyl-alpha-D-glucosamine(2-) <=> N-acetyl-D-mannosamine + H+ + UDP  (cytosol)
   Genes: RPIC12D_RS18110

6. N-acetylneuraminate synthase (ACNAMS), EC 2.5.1.56, 4.1.3.19
   N-acetyl-D-mannosamine + H2O + Phosphoenolpyruvate => N-acetylneuraminate + phosphate  (cytosol)
   Genes: RPIC12D_RS02925

7. UDP-N-Acetylglucosamine 4-Epimerase (UAG4E), EC 5.1.3.7
   UDP-N-acetyl-alpha-D-glucosamine(2-) <=> UDP-N-acetyl-D-galactosamine(2-)  (cytosol)
   Genes: RPIC12D_RS21680 or RPIC12D_RS19215 or RPIC12D_RS22820

8. UDP-N-acetylglucosamine acyltransferase (UAGAAT), EC 2.3.1.129
   (R)-3-Hydroxytetradecanoyl-[acyl-carrier protein] + UDP-N-acetyl-alpha-D-glucosamine(2-) <=> acyl carrier protein + UDP-3-O-(3-hydroxytetradecanoyl)-N-acetylglucosamine  (cytosol)
   Genes: RPIC12D_RS06800

9. UDP-N-acetylglucosamine 1-carboxyvinyltransferase (EC 2.5.1.7) (UAGCVT_r)
   Phosphoenolpyruvate + UDP-N-acetyl-alpha-D-glucosamine(2-) <=> phosphate + UDP-N-acetyl-3-O-(1-carboxyvinyl)-D-glucosamine  (cytosol)
   Genes: RPIC12D_RS14430